One subsystem of KBase model GCF_001189295.1, a genome-scale metabolic model of Chondromyces crocatus: 17 reactions and 20 genes.
The model file names no subsystems; reactions are grouped by the subsystem or pathway that their identifiers have in BiGG, VMH, KEGG or MetaCyc, so a group may be only a fragment of its pathway.

- NAD + (S)-3-Hydroxyhexadecanoyl-CoA ⇌ NADH + H+ + 3-Oxopalmitoyl-CoA in the cytosol. (S)-3-Hydroxyhexadecanoyl-CoA:NAD+ oxidoreductase (EC 1.1.1.211, 1.1.1.35), encoded by CMC5_RS00465 and CMC5_RS40585 and CMC5_RS40190. KEGG R04737.
- Acetyl-CoA + Myristoyl-CoA ⇌ CoA + 3-Oxopalmitoyl-CoA in the cytosol. myristoyl-CoA:acetylCoA C-myristoyltransferase (EC 2.3.1.155, 2.3.1.16), encoded by CMC5_RS39225 and CMC5_RS02760 and CMC5_RS26275 and CMC5_RS40195 and CMC5_RS00460 and CMC5_RS07345 and CMC5_RS17800. KEGG R03991.
- Acetyl-CoA + Hexanoyl-CoA ⇌ CoA + 3-Oxooctanoyl-CoA in the cytosol. Hexanoyl-CoA:acetyl-CoA C-acyltransferase (EC 2.3.1.16), encoded by CMC5_RS39225 and CMC5_RS02760 and CMC5_RS26275 and CMC5_RS40195 and CMC5_RS00460 and CMC5_RS07345 and CMC5_RS17800. KEGG R04747.
- NAD + (S)-Hydroxyoctanoyl-CoA ⇌ NADH + H+ + 3-Oxooctanoyl-CoA in the cytosol. (S)-Hydroxyoctanoyl-CoA:NAD+ oxidoreductase (EC 1.1.1.211, 1.1.1.35), encoded by CMC5_RS00465 and CMC5_RS40585 and CMC5_RS40190. KEGG R04745.
- (S)-Hydroxydecanoyl-CoA ⇌ H2O + (2E)-Decenoyl-CoA in the cytosol. (S)-Hydroxydecanoyl-CoA hydro-lyase (EC 4.2.1.17, 4.2.1.74), encoded by CMC5_RS09655 and CMC5_RS10935 and CMC5_RS15785 and CMC5_RS17225 and CMC5_RS14800 and CMC5_RS03105 and CMC5_RS36375 and CMC5_RS38855 and CMC5_RS36185 and CMC5_RS34535. KEGG R04744.
- (S)-3-Hydroxydodecanoyl-CoA ⇌ H2O + (2E)-Dodecenoyl-CoA in the cytosol. (S)-3-Hydroxydodecanoyl-CoA hydro-lyase (EC 4.2.1.17, 4.2.1.74), encoded by CMC5_RS09655 and CMC5_RS10935 and CMC5_RS15785 and CMC5_RS17225 and CMC5_RS14800 and CMC5_RS03105 and CMC5_RS36375 and CMC5_RS38855 and CMC5_RS36185 and CMC5_RS34535. KEGG R04170.
- NAD + (S)-3-Hydroxytetradecanoyl-CoA ⇌ NADH + H+ + 3-Oxotetradecanoyl-CoA in the cytosol. (S)-3-Hydroxytetradecanoyl-CoA:NAD+ oxidoreductase (EC 1.1.1.211, 1.1.1.35), encoded by CMC5_RS00465 and CMC5_RS40585 and CMC5_RS40190. KEGG R04739.
- Acetyl-CoA + Lauroyl-CoA ⇌ CoA + 3-Oxotetradecanoyl-CoA in the cytosol. Lauroyl-CoA:acetyl-CoA C-acyltransferase (EC 2.3.1.16), encoded by CMC5_RS39225 and CMC5_RS02760 and CMC5_RS26275 and CMC5_RS40195 and CMC5_RS00460 and CMC5_RS07345 and CMC5_RS17800. KEGG R03858.
- (S)-3-Hydroxyhexadecanoyl-CoA ⇌ H2O + (2E)-Hexadecenoyl-CoA in the cytosol. (S)-3-Hydroxyhexadecanoyl-CoA hydro-lyase (EC 4.2.1.17, 4.2.1.74), encoded by CMC5_RS09655 and CMC5_RS10935 and CMC5_RS15785 and CMC5_RS17225 and CMC5_RS14800 and CMC5_RS03105 and CMC5_RS36375 and CMC5_RS38855 and CMC5_RS36185 and CMC5_RS34535. KEGG R04738.
- NAD + (S)-Hydroxydecanoyl-CoA ⇌ NADH + H+ + 3-Oxodecanoyl-CoA in the cytosol. (S)-Hydroxydecanoyl-CoA:NAD+ oxidoreductase (EC 1.1.1.211, 1.1.1.35), encoded by CMC5_RS00465 and CMC5_RS40585 and CMC5_RS40190. KEGG R04743.
- Acetyl-CoA + Octanoyl-CoA ⇌ CoA + 3-Oxodecanoyl-CoA in the cytosol. Octanoyl-CoA:acetyl-CoA C-acyltransferase (EC 2.3.1.16), encoded by CMC5_RS39225 and CMC5_RS02760 and CMC5_RS26275 and CMC5_RS40195 and CMC5_RS00460 and CMC5_RS07345 and CMC5_RS17800. KEGG R03778.
- (S)-Hydroxyoctanoyl-CoA ⇌ H2O + (2E)-Octenoyl-CoA in the cytosol. (S)-Hydroxyoctanoyl-CoA hydro-lyase (EC 4.2.1.17, 4.2.1.74), encoded by CMC5_RS09655 and CMC5_RS15785 and CMC5_RS10935 and CMC5_RS17225 and CMC5_RS14800 and CMC5_RS03105 and CMC5_RS36375 and CMC5_RS38855 and CMC5_RS36185 and CMC5_RS34535. KEGG R04746.
- Acetyl-CoA + Decanoyl-CoA ⇌ CoA + 3-Oxododecanoyl-CoA in the cytosol. Decanoyl-CoA:acetyl-CoA C-acyltransferase (EC 2.3.1.16), encoded by CMC5_RS39225 and CMC5_RS02760 and CMC5_RS26275 and CMC5_RS40195 and CMC5_RS00460 and CMC5_RS07345 and CMC5_RS17800. KEGG R04742.
- NAD + (S)-3-Hydroxydodecanoyl-CoA ⇌ NADH + H+ + 3-Oxododecanoyl-CoA in the cytosol. (S)-3-Hydroxydodecanoyl-CoA:NAD+ oxidoreductase (EC 1.1.1.211, 1.1.1.35), encoded by CMC5_RS40190 and CMC5_RS40585 and CMC5_RS00465. KEGG R04741.
- NAD + (S)-Hydroxyhexanoyl-CoA ⇌ NADH + H+ + 3-Oxohexanoyl-CoA in the cytosol. (S)-Hydroxyhexanoyl-CoA:NAD+ oxidoreductase (EC 1.1.1.211, 1.1.1.35), encoded by CMC5_RS00465 and CMC5_RS40585 and CMC5_RS40190. KEGG R04748.
- Acetyl-CoA + Butyryl-CoA ⇌ CoA + 3-Oxohexanoyl-CoA in the cytosol. butanoyl-CoA:acetyl-CoA C-butanoyltransferase (EC 2.3.1.16, 2.3.1.9), encoded by (CMC5_RS39225 and CMC5_RS02760 and CMC5_RS26275 and CMC5_RS40195 and CMC5_RS00460 and CMC5_RS07345 and CMC5_RS17800) or (CMC5_RS02760 and CMC5_RS39225 and CMC5_RS40195 and CMC5_RS00460 and CMC5_RS07345 and CMC5_RS17800). KEGG R01177.
- (S)-3-Hydroxytetradecanoyl-CoA ⇌ H2O + (2E)-Tetradecenoyl-CoA in the cytosol. (S)-3-Hydroxytetradecanoyl-CoA hydro-lyase (EC 4.2.1.17, 4.2.1.74), encoded by CMC5_RS09655 and CMC5_RS10935 and CMC5_RS15785 and CMC5_RS17225 and CMC5_RS14800 and CMC5_RS03105 and CMC5_RS36375 and CMC5_RS38855 and CMC5_RS36185 and CMC5_RS34535. KEGG R04740.

Genes: CMC5_RS00465, CMC5_RS40585, CMC5_RS40190, CMC5_RS39225, CMC5_RS02760, CMC5_RS26275, CMC5_RS40195, CMC5_RS00460, CMC5_RS07345, CMC5_RS17800, CMC5_RS09655, CMC5_RS10935, CMC5_RS15785, CMC5_RS17225, CMC5_RS14800, CMC5_RS03105, CMC5_RS36375, CMC5_RS38855, CMC5_RS36185, CMC5_RS34535

Subsystem: Fatty acid elongation